Fatty Acid Degradation in an organism or community that the file does not name
Subsystem of SRR9206026.asm1 (Gibbons-Lab/2021_microbiome_course_data), a genome-scale metabolic model of an organism or community that the file does not name. It holds 5 reactions and 6 genes.
The model file names no subsystems; reactions are grouped by the subsystem or pathway that their identifiers have in BiGG, VMH, KEGG or MetaCyc, so a group may be only a fragment of its pathway.

1. Acyl-CoA dehydrogenase (butanoyl-CoA), EC 1.3.1.44, 1.3.1.9, 1.3.99.2
   Crotonoyl-CoA + H+ + NADH => Butanoyl-CoA + NAD+  (cytosol)
   Genes: k141_61_33

2. Acyl-CoA dehydrogenase (hexanoyl-CoA), EC 1.3.1.44
   H+ + Trans-Hex-2-enoyl-CoA + NADH <=> Hexanoyl-CoA (n-C6:0CoA) + NAD+  (cytosol)
   Genes: k141_61_33

3. Acyl-CoA dehydrogenase (octanoyl-CoA), EC 1.3.99.3
   NAD+ + Octanoyl-CoA (n-C8:0CoA) <=> H+ + NADH + Trans-Oct-2-enoyl-CoA  (cytosol)
   Genes: k141_61_33

4. Fatty acid  CoA ligase  tetradecanoate
   ATP + CoA + Tetradecanoate (n-C14:0) => AMP + Diphosphate + Tetradecanoyl-CoA (n-C14:0CoA)  (cytosol)
   Genes: k141_106_52 or k141_126_256 or k141_12_41 or k141_23_91 or k141_89_82

5. Acyl-CoA dehydrogenase (tetradecanoyl-CoA), EC 1.3.99.3
   NAD+ + Tetradecanoyl-CoA (n-C14:0CoA) <=> H+ + NADH + Trans-Tetradec-2-enoyl-CoA  (cytosol)
   Genes: k141_61_33